1122992.3 (emmamglass/bacterialvaginosis_interactions): Chlorocyclohexane and chlorobenzene degradation
Organism: Hoylesella timonensis 4401737 = DSM 22865 = JCM 15640
6 reactions and 2 genes.
The model file names no subsystems; reactions are grouped by the subsystem or pathway that their identifiers have in BiGG, VMH, KEGG or MetaCyc, so a group may be only a fragment of its pathway.
The model names genes by KEGG entries, such as sdj:NCTC13534_00262. These are probably homologs, not this organism's own genes.

1. rxn03706 (rxn03706_c), EC 1.13.11.2
   4-Chlorocatechol + O2 → 5-Chloro-2-hydroxymuconic semialdehyde + H+  (cytosol)
   Genes: sdj:NCTC13534_00262

2. 4-carboxymethylenebut-2-en-4-olide lactonohydrolase (rxn38509_c), EC 3.1.1.45
   trans-4-Carboxymethylenebut-2-en-4-olide + H2O ⇌ Maleylacetate + H+  (cytosol)
   Genes: thc:TCCBUS3UF1_17280

3. 4-Carboxymethylenebut-2-en-4-olide lactonohydrolase (rxn38059_c), EC 3.1.1.45
   4-Carboxymethylenebut-2-en-4-olide + H2O ⇌ H+ + Maleylacetate  (cytosol)
   Genes: thc:TCCBUS3UF1_17280

4. 4-carboxymethylenebut-2-en-4-olide lactonohydrolase (rxn04650_c), EC 3.1.1.45
   2,5-Dichloro-carboxymethylenebut-2-en-4-olide + H2O → 2,5-Dichloro-4-oxohex-2-enedioate + H+  (cytosol)
   Genes: thc:TCCBUS3UF1_17280

5. 2,3,5-trichlorodienelactone lactonohydrolase (rxn15998_c), EC 3.1.1.45
   2,3,5-Trichlorodienelactone + H2O → 2,3,5-Trichloromaleylacetate + H+  (cytosol)
   Genes: thc:TCCBUS3UF1_17280

6. Protoanemonin lactonohydrolase (rxn03800_c), EC 3.1.1.45
   Protoanemonin + H2O ⇌ cis-Acetylacrylate + H+  (cytosol)
   Genes: thc:TCCBUS3UF1_17280